One subsystem of Path2Models BMID000000141918, a genome-scale metabolic model of Corynebacterium jeikeium (strain K411): 4 reactions and 8 genes.
The model assigns no subsystems; reactions are grouped by the KEGG pathway of their KEGG reaction, so a group may be only a fragment of its pathway. Arrows are two-way because the pipeline did not curate directions.

1. dTDP-6-deoxy-L-talose:NADP+ 4-oxidoreductase, EC 1.1.1.133, 1.1.1.134
   H(+) + dTDP-4-dehydro-6-deoxy-L-mannose(2-) + NADPH <-> NADP(+) + dTDP-6-deoxy-beta-L-mannose  (intracellular)
   Genes: jk1647 or MetaCyc_GJ8V_1696_MONOMER

2. dTDP-4-dehydro-6-deoxy-D-glucose 3,5-epimerase, EC 5.1.3.13
   dTDP-4-dehydro-6-deoxy-L-mannose(2-) <-> dTDP-4-dehydro-6-deoxy-alpha-D-glucose  (intracellular)
   Genes: jk1883 or MetaCyc_GJ8V_1936_MONOMER

3. dTDPglucose 4,6-hydro-lyase, EC 4.2.1.46
   H2O + dTDP-4-dehydro-6-deoxy-alpha-D-glucose <-> dTDP-alpha-D-glucose  (intracellular)
   Genes: jk1888 or MetaCyc_GJ8V_1941_MONOMER

4. dTTP:alpha-D-glucose-1-phosphate thymidylyltransferase, EC 2.7.7.24, 2.7.7.33
   H(+) + diphosphate(3-) + dTDP-alpha-D-glucose <-> H(+) + dTTP(3-) + alpha-D-glucose 1-phosphate(2-)  (intracellular)
   Genes: jk1882 or MetaCyc_GJ8V_1935_MONOMER

Subsystem: Polyketide sugar unit biosynthesis